# Metabolic pathways - Flavivirga eckloniae (part 1 of 7)
KEGG pathway fek01100
Organism: Flavivirga eckloniae (Prokaryotes > Bacteria > Bacteroidota > Flavivirga)
The steps and any description are KEGG's general ones. This genome's genes are matched to them by orthology.
Class: Pathway map

## Fatty acid biosynthesis, elongation (module M00083, complete in this genome)
Step 1: Acetyl-[acyl-carrier protein] + Malonyl-[acyl-carrier protein] <=> Acetoacetyl-[acp]. Acetyl-[acyl-carrier protein] + Malonyl-[acyl-carrier protein] <=> Acetoacetyl-[acp] + CO2 + Acyl-carrier protein (R04355, EC 2.3.1.179, 2.3.1.41). Catalysed by 3-oxoacyl-[acyl-carrier-protein] synthase I: C1H87_13090, C1H87_13150; 3-oxoacyl-[acyl-carrier-protein] synthase II: C1H87_10880, C1H87_13070, fabF (C1H87_13250), fabF (C1H87_21785).
Step 2: Acetoacetyl-[acp] <=> (3R)-3-Hydroxybutanoyl-[acyl-carrier protein]. (3R)-3-Hydroxybutanoyl-[acyl-carrier protein] + NADP+ <=> Acetoacetyl-[acp] + NADPH + H+ (R04533, EC 1.1.1.100). Catalysed by 3-oxoacyl-[acyl-carrier protein] reductase: fabG (C1H87_00595), C1H87_06620, C1H87_13155, C1H87_16770.
Step 3: (3R)-3-Hydroxybutanoyl-[acyl-carrier protein] <=> But-2-enoyl-[acyl-carrier protein]. (3R)-3-Hydroxybutanoyl-[acyl-carrier protein] <=> But-2-enoyl-[acyl-carrier protein] + H2O (R04428, EC 4.2.1.59). Catalysed by 3-hydroxyacyl-[acyl-carrier-protein] dehydratase: C1H87_13035; UDP-3-O-[3-hydroxymyristoyl] N-acetylglucosamine deacetylase / 3-hydroxyacyl-[acyl-carrier-protein] dehydratase: C1H87_00560.
Step 4: But-2-enoyl-[acyl-carrier protein] <=> Butyryl-[acp]. Butyryl-[acp] + NAD+ <=> But-2-enoyl-[acyl-carrier protein] + NADH + H+ (R04429, EC 1.3.1.9). Catalysed by enoyl-[acyl-carrier protein] reductase I: C1H87_03480; enoyl-[acyl-carrier protein] reductase II: C1H87_03100. Alternatively: Butyryl-[acp] + NADP+ <=> But-2-enoyl-[acyl-carrier protein] + NADPH + H+ (R04430, EC 1.3.1.10). Catalysed by enoyl-[acyl-carrier protein] reductase I: C1H87_03480.
Step 5: Butyryl-[acp] + Malonyl-[acyl-carrier protein] <=> 3-Oxohexanoyl-[acp]. Butyryl-[acp] + Malonyl-[acyl-carrier protein] <=> 3-Oxohexanoyl-[acp] + CO2 + Acyl-carrier protein (R04952, EC 2.3.1.179, 2.3.1.41). Catalysed by 3-oxoacyl-[acyl-carrier-protein] synthase I: C1H87_13090, C1H87_13150; 3-oxoacyl-[acyl-carrier-protein] synthase II: C1H87_10880, C1H87_13070, fabF.
Step 6: 3-Oxohexanoyl-[acp] <=> (3R)-3-Hydroxyhexanoyl-[acyl-carrier protein]. (3R)-3-Hydroxyhexanoyl-[acyl-carrier protein] + NADP+ <=> 3-Oxohexanoyl-[acp] + NADPH + H+ (R04953, EC 1.1.1.100). Catalysed by 3-oxoacyl-[acyl-carrier protein] reductase: fabG, C1H87_06620, C1H87_13155, C1H87_16770.
Step 7: (3R)-3-Hydroxyhexanoyl-[acyl-carrier protein] <=> trans-Hex-2-enoyl-[acp]. (3R)-3-Hydroxyhexanoyl-[acyl-carrier protein] <=> trans-Hex-2-enoyl-[acp] + H2O (R04954, EC 4.2.1.59). Catalysed by 3-hydroxyacyl-[acyl-carrier-protein] dehydratase: C1H87_13035; UDP-3-O-[3-hydroxymyristoyl] N-acetylglucosamine deacetylase / 3-hydroxyacyl-[acyl-carrier-protein] dehydratase: C1H87_00560.
Step 8: trans-Hex-2-enoyl-[acp] <=> Hexanoyl-[acp]. Hexanoyl-[acp] + NAD+ <=> trans-Hex-2-enoyl-[acp] + NADH + H+ (R04955, EC 1.3.1.9). Catalysed by enoyl-[acyl-carrier protein] reductase I: C1H87_03480; enoyl-[acyl-carrier protein] reductase II: C1H87_03100. Alternatively: Hexanoyl-[acp] + NADP+ <=> trans-Hex-2-enoyl-[acp] + NADPH + H+ (R04956, EC 1.3.1.10). Catalysed by enoyl-[acyl-carrier protein] reductase I: C1H87_03480.
Step 9: Hexanoyl-[acp] + Malonyl-[acyl-carrier protein] <=> 3-Oxooctanoyl-[acp]. Hexanoyl-[acp] + Malonyl-[acyl-carrier protein] <=> 3-Oxooctanoyl-[acp] + CO2 + Acyl-carrier protein (R04957, EC 2.3.1.179, 2.3.1.41). Catalysed by 3-oxoacyl-[acyl-carrier-protein] synthase I: C1H87_13090, C1H87_13150; 3-oxoacyl-[acyl-carrier-protein] synthase II: C1H87_10880, C1H87_13070, fabF.
Step 10: 3-Oxooctanoyl-[acp] <=> (3R)-3-Hydroxyoctanoyl-[acyl-carrier protein]. (3R)-3-Hydroxyoctanoyl-[acyl-carrier protein] + NADP+ <=> 3-Oxooctanoyl-[acp] + NADPH + H+ (R04536, EC 1.1.1.100). Catalysed by 3-oxoacyl-[acyl-carrier protein] reductase: fabG, C1H87_06620, C1H87_13155, C1H87_16770.
Step 11: (3R)-3-Hydroxyoctanoyl-[acyl-carrier protein] <=> trans-Oct-2-enoyl-[acp]. (3R)-3-Hydroxyoctanoyl-[acyl-carrier protein] <=> trans-Oct-2-enoyl-[acp] + H2O (R04537, EC 4.2.1.59). Catalysed by 3-hydroxyacyl-[acyl-carrier-protein] dehydratase: C1H87_13035; UDP-3-O-[3-hydroxymyristoyl] N-acetylglucosamine deacetylase / 3-hydroxyacyl-[acyl-carrier-protein] dehydratase: C1H87_00560.
Step 12: trans-Oct-2-enoyl-[acp] <=> Octanoyl-[acp]. Octanoyl-[acp] + NAD+ <=> trans-Oct-2-enoyl-[acp] + NADH + H+ (R04958, EC 1.3.1.9). Catalysed by enoyl-[acyl-carrier protein] reductase I: C1H87_03480; enoyl-[acyl-carrier protein] reductase II: C1H87_03100. Alternatively: Octanoyl-[acp] + NADP+ <=> trans-Oct-2-enoyl-[acp] + NADPH + H+ (R04959, EC 1.3.1.10). Catalysed by enoyl-[acyl-carrier protein] reductase I: C1H87_03480.
Step 13: Octanoyl-[acp] + Malonyl-[acyl-carrier protein] <=> 3-Oxodecanoyl-[acp]. Octanoyl-[acp] + Malonyl-[acyl-carrier protein] <=> 3-Oxodecanoyl-[acp] + CO2 + Acyl-carrier protein (R04960, EC 2.3.1.179, 2.3.1.41). Catalysed by 3-oxoacyl-[acyl-carrier-protein] synthase I: C1H87_13090, C1H87_13150; 3-oxoacyl-[acyl-carrier-protein] synthase II: C1H87_10880, C1H87_13070, fabF.
Step 14: 3-Oxodecanoyl-[acp] <=> (3R)-3-Hydroxydecanoyl-[acyl-carrier protein]. (3R)-3-Hydroxydecanoyl-[acyl-carrier protein] + NADP+ <=> 3-Oxodecanoyl-[acp] + NADPH (R04534, EC 1.1.1.100). Catalysed by 3-oxoacyl-[acyl-carrier protein] reductase: fabG, C1H87_06620, C1H87_13155, C1H87_16770.
Step 15: (3R)-3-Hydroxydecanoyl-[acyl-carrier protein] <=> trans-Dec-2-enoyl-[acp]. (3R)-3-Hydroxydecanoyl-[acyl-carrier protein] <=> trans-Dec-2-enoyl-[acp] + H2O (R04535, EC 4.2.1.59). Catalysed by 3-hydroxyacyl-[acyl-carrier-protein] dehydratase: C1H87_13035; UDP-3-O-[3-hydroxymyristoyl] N-acetylglucosamine deacetylase / 3-hydroxyacyl-[acyl-carrier-protein] dehydratase: C1H87_00560.
Step 16: trans-Dec-2-enoyl-[acp] <=> Decanoyl-[acp]. Decanoyl-[acp] + NAD+ <=> trans-Dec-2-enoyl-[acp] + NADH + H+ (R04961, EC 1.3.1.9). Catalysed by enoyl-[acyl-carrier protein] reductase I: C1H87_03480; enoyl-[acyl-carrier protein] reductase II: C1H87_03100. Alternatively: Decanoyl-[acp] + NADP+ <=> trans-Dec-2-enoyl-[acp] + NADPH + H+ (R04962, EC 1.3.1.10). Catalysed by enoyl-[acyl-carrier protein] reductase I: C1H87_03480.
Step 17: Decanoyl-[acp] + Malonyl-[acyl-carrier protein] <=> 3-Oxododecanoyl-[acp]. Decanoyl-[acp] + Malonyl-[acyl-carrier protein] <=> 3-Oxododecanoyl-[acp] + CO2 + Acyl-carrier protein (R04963, EC 2.3.1.179, 2.3.1.41). Catalysed by 3-oxoacyl-[acyl-carrier-protein] synthase I: C1H87_13090, C1H87_13150; 3-oxoacyl-[acyl-carrier-protein] synthase II: C1H87_10880, C1H87_13070, fabF.
Step 18: 3-Oxododecanoyl-[acp] <=> (3R)-3-Hydroxydodecanoyl-[acyl-carrier protein]. (3R)-3-Hydroxydodecanoyl-[acyl-carrier protein] + NADP+ <=> 3-Oxododecanoyl-[acp] + NADPH + H+ (R04964, EC 1.1.1.100). Catalysed by 3-oxoacyl-[acyl-carrier protein] reductase: fabG, C1H87_06620, C1H87_13155, C1H87_16770.
Step 19: (3R)-3-Hydroxydodecanoyl-[acyl-carrier protein] <=> trans-Dodec-2-enoyl-[acp]. (3R)-3-Hydroxydodecanoyl-[acyl-carrier protein] <=> trans-Dodec-2-enoyl-[acp] + H2O (R04965, EC 4.2.1.59). Catalysed by 3-hydroxyacyl-[acyl-carrier-protein] dehydratase: C1H87_13035; UDP-3-O-[3-hydroxymyristoyl] N-acetylglucosamine deacetylase / 3-hydroxyacyl-[acyl-carrier-protein] dehydratase: C1H87_00560.
Step 20: trans-Dodec-2-enoyl-[acp] <=> Dodecanoyl-[acyl-carrier protein]. Dodecanoyl-[acyl-carrier protein] + NAD+ <=> trans-Dodec-2-enoyl-[acp] + NADH + H+ (R04724, EC 1.3.1.9). Catalysed by enoyl-[acyl-carrier protein] reductase I: C1H87_03480; enoyl-[acyl-carrier protein] reductase II: C1H87_03100. Alternatively: Dodecanoyl-[acyl-carrier protein] + NADP+ <=> trans-Dodec-2-enoyl-[acp] + NADPH + H+ (R04725, EC 1.3.1.10). Catalysed by enoyl-[acyl-carrier protein] reductase I: C1H87_03480.
Step 21: Dodecanoyl-[acyl-carrier protein] + Malonyl-[acyl-carrier protein] <=> 3-Oxotetradecanoyl-[acp]. Dodecanoyl-[acyl-carrier protein] + Malonyl-[acyl-carrier protein] <=> 3-Oxotetradecanoyl-[acp] + CO2 + Acyl-carrier protein (R04726, EC 2.3.1.179, 2.3.1.41). Catalysed by 3-oxoacyl-[acyl-carrier-protein] synthase I: C1H87_13090, C1H87_13150; 3-oxoacyl-[acyl-carrier-protein] synthase II: C1H87_10880, C1H87_13070, fabF.
Step 22: 3-Oxotetradecanoyl-[acp] <=> (3R)-3-Hydroxytetradecanoyl-[acyl-carrier protein]. (3R)-3-Hydroxytetradecanoyl-[acyl-carrier protein] + NADP+ <=> 3-Oxotetradecanoyl-[acp] + NADPH + H+ (R04566, EC 1.1.1.100). Catalysed by 3-oxoacyl-[acyl-carrier protein] reductase: fabG, C1H87_06620, C1H87_13155, C1H87_16770.
Step 23: (3R)-3-Hydroxytetradecanoyl-[acyl-carrier protein] <=> trans-Tetradec-2-enoyl-[acp]. (3R)-3-Hydroxytetradecanoyl-[acyl-carrier protein] <=> trans-Tetradec-2-enoyl-[acp] + H2O (R04568, EC 4.2.1.59). Catalysed by 3-hydroxyacyl-[acyl-carrier-protein] dehydratase: C1H87_13035; UDP-3-O-[3-hydroxymyristoyl] N-acetylglucosamine deacetylase / 3-hydroxyacyl-[acyl-carrier-protein] dehydratase: C1H87_00560.
Step 24: trans-Tetradec-2-enoyl-[acp] <=> Tetradecanoyl-[acp]. Tetradecanoyl-[acp] + NAD+ <=> trans-Tetradec-2-enoyl-[acp] + NADH + H+ (R04966, EC 1.3.1.9). Catalysed by enoyl-[acyl-carrier protein] reductase I: C1H87_03480; enoyl-[acyl-carrier protein] reductase II: C1H87_03100. Alternatively: Tetradecanoyl-[acp] + NADP+ <=> trans-Tetradec-2-enoyl-[acp] + NADPH + H+ (R04967, EC 1.3.1.10). Catalysed by enoyl-[acyl-carrier protein] reductase I: C1H87_03480.
Step 25: Tetradecanoyl-[acp] + Malonyl-[acyl-carrier protein] <=> 3-Oxohexadecanoyl-[acp]. Tetradecanoyl-[acp] + Malonyl-[acyl-carrier protein] <=> 3-Oxohexadecanoyl-[acp] + CO2 + Acyl-carrier protein (R04968, EC 2.3.1.179, 2.3.1.41). Catalysed by 3-oxoacyl-[acyl-carrier-protein] synthase I: C1H87_13090, C1H87_13150; 3-oxoacyl-[acyl-carrier-protein] synthase II: C1H87_10880, C1H87_13070, fabF.
Step 26: 3-Oxohexadecanoyl-[acp] <=> (3R)-3-Hydroxypalmitoyl-[acyl-carrier protein]. (3R)-3-Hydroxypalmitoyl-[acyl-carrier protein] + NADP+ <=> 3-Oxohexadecanoyl-[acp] + NADPH + H+ (R04543, EC 1.1.1.100). Catalysed by 3-oxoacyl-[acyl-carrier protein] reductase: fabG, C1H87_06620, C1H87_13155, C1H87_16770.
Step 27: (3R)-3-Hydroxypalmitoyl-[acyl-carrier protein] <=> trans-Hexadec-2-enoyl-[acp]. (3R)-3-Hydroxypalmitoyl-[acyl-carrier protein] <=> trans-Hexadec-2-enoyl-[acp] + H2O (R04544, EC 4.2.1.59). Catalysed by 3-hydroxyacyl-[acyl-carrier-protein] dehydratase: C1H87_13035; UDP-3-O-[3-hydroxymyristoyl] N-acetylglucosamine deacetylase / 3-hydroxyacyl-[acyl-carrier-protein] dehydratase: C1H87_00560.
Step 28: trans-Hexadec-2-enoyl-[acp] <=> Hexadecanoyl-[acp]. Hexadecanoyl-[acp] + NAD+ <=> trans-Hexadec-2-enoyl-[acp] + NADH + H+ (R04969, EC 1.3.1.9). Catalysed by enoyl-[acyl-carrier protein] reductase I: C1H87_03480; enoyl-[acyl-carrier protein] reductase II: C1H87_03100. Alternatively: Hexadecanoyl-[acp] + NADP+ <=> trans-Hexadec-2-enoyl-[acp] + NADPH + H+ (R04970, EC 1.3.1.10). Catalysed by enoyl-[acyl-carrier protein] reductase I: C1H87_03480.

## Citrate cycle (TCA cycle, Krebs cycle) (module M00009, complete in this genome)
Step 1: Acetyl-CoA + Oxaloacetate <=> Citrate. Citrate + CoA <=> Acetyl-CoA + H2O + Oxaloacetate (R00351, EC 2.3.3.1). Catalysed by citrate synthase: gltA (C1H87_17330).
Step 2: Citrate <=> Isocitrate. Citrate <=> cis-Aconitate + H2O (R01325, EC 4.2.1.3). Catalysed by aconitate hydratase: C1H87_04770; aconitate hydratase 2 / 2-methylisocitrate dehydratase: C1H87_04775. Then: Isocitrate <=> cis-Aconitate + H2O (R01900, EC 4.2.1.3). Catalysed by aconitate hydratase: C1H87_04770; aconitate hydratase 2 / 2-methylisocitrate dehydratase: C1H87_04775. Alternatively: Citrate <=> Isocitrate (R01324, EC 4.2.1.3). Catalysed by aconitate hydratase: C1H87_04770; aconitate hydratase 2 / 2-methylisocitrate dehydratase: C1H87_04775.
Step 3: Isocitrate <=> 2-Oxoglutarate. Isocitrate + NADP+ <=> Oxalosuccinate + NADPH + H+ (R01899, EC 1.1.1.42). Catalysed by isocitrate dehydrogenase: C1H87_03675. Then: Oxalosuccinate <=> 2-Oxoglutarate + CO2 (R00268, EC 1.1.1.42). Catalysed by isocitrate dehydrogenase: C1H87_03675. Alternatively: Isocitrate + NADP+ <=> 2-Oxoglutarate + CO2 + NADPH + H+ (R00267, EC 1.1.1.42). Catalysed by isocitrate dehydrogenase: C1H87_03675.
Step 4: 2-Oxoglutarate + Enzyme N6-(lipoyl)lysine => [Dihydrolipoyllysine-residue succinyltransferase] S-succinyldihydrolipoyllysine. 2-Oxoglutarate + Thiamin diphosphate <=> 3-Carboxy-1-hydroxypropyl-ThPP + CO2 (R00621, EC 1.2.4.2). Catalysed by 2-oxoglutarate dehydrogenase E1 component: C1H87_09815. Then: 3-Carboxy-1-hydroxypropyl-ThPP + Enzyme N6-(lipoyl)lysine <=> [Dihydrolipoyllysine-residue succinyltransferase] S-succinyldihydrolipoyllysine + Thiamin diphosphate (R03316, EC 1.2.4.2). Catalysed by 2-oxoglutarate dehydrogenase E1 component: C1H87_09815. Alternatively: 2-Oxoglutarate + Enzyme N6-(lipoyl)lysine <=> [Dihydrolipoyllysine-residue succinyltransferase] S-succinyldihydrolipoyllysine + CO2 (R01700, EC 1.2.4.2). Catalysed by 2-oxoglutarate dehydrogenase E1 component: C1H87_09815.
Step 5: [Dihydrolipoyllysine-residue succinyltransferase] S-succinyldihydrolipoyllysine => Succinyl-CoA + Enzyme N6-(dihydrolipoyl)lysine. Succinyl-CoA + Enzyme N6-(dihydrolipoyl)lysine <=> CoA + [Dihydrolipoyllysine-residue succinyltransferase] S-succinyldihydrolipoyllysine (R02570, EC 2.3.1.61). Catalysed by 2-oxoglutarate dehydrogenase E2 component (dihydrolipoamide succinyltransferase): C1H87_05565, C1H87_09810.
Step 6: Enzyme N6-(dihydrolipoyl)lysine <=> Enzyme N6-(lipoyl)lysine. Enzyme N6-(dihydrolipoyl)lysine + NAD+ <=> Enzyme N6-(lipoyl)lysine + NADH + H+ (R07618, EC 1.8.1.4). Catalysed by dihydrolipoyl dehydrogenase: lpdA (C1H87_02910), lpdA (C1H87_21535).
  Alternative to steps 4-5: 2-Oxoglutarate <=> Succinyl-CoA. 2 Reduced ferredoxin + Succinyl-CoA + CO2 + 2 H+ <=> 2 Oxidized ferredoxin + 2-Oxoglutarate + CoA (R01197, EC 1.2.7.11, 1.2.7.3). Catalysed by 2-oxoglutarate/2-oxoacid ferredoxin oxidoreductase subunit alpha: C1H87_14950; 2-oxoglutarate/2-oxoacid ferredoxin oxidoreductase subunit beta: C1H87_14955.
Step 7: Succinyl-CoA <=> Succinate. ATP + Succinate + CoA <=> ADP + Orthophosphate + Succinyl-CoA (R00405, EC 6.2.1.5). Catalysed by succinyl-CoA synthetase alpha subunit: C1H87_00580; succinyl-CoA synthetase beta subunit: C1H87_20925.
Step 8: Succinate <=> Fumarate. Quinone + Succinate <=> Hydroquinone + Fumarate (R02164, EC 1.3.5.1). Catalysed by succinate dehydrogenase flavoprotein subunit: sdhA (C1H87_14370); succinate dehydrogenase iron-sulfur subunit: C1H87_14375; succinate dehydrogenase cytochrome b subunit: C1H87_14365.
Step 9: Fumarate <=> (S)-Malate. (S)-Malate <=> Fumarate + H2O (R01082, EC 4.2.1.2). Catalysed by fumarate hydratase, class II: fumC (C1H87_23230).
Step 10: (S)-Malate <=> Oxaloacetate. (S)-Malate + NAD+ <=> Oxaloacetate + NADH + H+ (R00342, EC 1.1.1.37). Catalysed by malate dehydrogenase: mdh (C1H87_17590).

## Valine/isoleucine biosynthesis, pyruvate => valine / 2-oxobutanoate => isoleucine (module M00019, complete in this genome)
Step 1: Pyruvate <=> (S)-2-Acetolactate. (S)-2-Acetolactate + CO2 <=> 2 Pyruvate (R00226, EC 2.2.1.6). Catalysed by acetolactate synthase I/II/III large subunit: ilvB (C1H87_15385); acetolactate synthase I/III small subunit: ilvN (C1H87_15390).
Step 2: (S)-2-Acetolactate <=> 3-Hydroxy-3-methyl-2-oxobutanoic acid (R05071, EC 1.1.1.86). Catalysed by ketol-acid reductoisomerase: C1H87_15395.
Step 3: 3-Hydroxy-3-methyl-2-oxobutanoic acid => (R)-2,3-Dihydroxy-3-methylbutanoate. (R)-2,3-Dihydroxy-3-methylbutanoate + NADP+ <=> 3-Hydroxy-3-methyl-2-oxobutanoic acid + NADPH + H+ (R04440, EC 1.1.1.86). Catalysed by ketol-acid reductoisomerase: C1H87_15395.
  Alternative to steps 2-3: (S)-2-Acetolactate => (R)-2,3-Dihydroxy-3-methylbutanoate. (R)-2,3-Dihydroxy-3-methylbutanoate + NADP+ <=> (S)-2-Acetolactate + NADPH + H+ (R04439, EC 1.1.1.86). Catalysed by ketol-acid reductoisomerase: C1H87_15395.
Step 4: (R)-2,3-Dihydroxy-3-methylbutanoate <=> 3-Methyl-2-oxobutanoic acid. (R)-2,3-Dihydroxy-3-methylbutanoate <=> 3-Methyl-2-oxobutanoic acid + H2O (R04441, EC 4.2.1.9). Catalysed by dihydroxy-acid dehydratase: ilvD (C1H87_15380).
Step 5: 3-Methyl-2-oxobutanoic acid <=> L-Valine. L-Valine + 2-Oxoglutarate <=> 3-Methyl-2-oxobutanoic acid + L-Glutamate (R01214, EC 2.6.1.42). Catalysed by branched-chain amino acid aminotransferase: C1H87_04445, C1H87_20815.
Step 6: New starting compound: 2-Oxobutanoate <=> (S)-2-Aceto-2-hydroxybutanoate. Pyruvate + 2-Oxobutanoate <=> (S)-2-Aceto-2-hydroxybutanoate + CO2 (R08648, EC 2.2.1.6). Catalysed by acetolactate synthase I/II/III large subunit: ilvB; acetolactate synthase I/III small subunit: ilvN.
Step 7: (S)-2-Aceto-2-hydroxybutanoate <=> (R)-3-Hydroxy-3-methyl-2-oxopentanoate (R05069, EC 1.1.1.86). Catalysed by ketol-acid reductoisomerase: C1H87_15395.
Step 8: (R)-3-Hydroxy-3-methyl-2-oxopentanoate => (R)-2,3-Dihydroxy-3-methylpentanoate. (R)-2,3-Dihydroxy-3-methylpentanoate + NADP+ <=> (R)-3-Hydroxy-3-methyl-2-oxopentanoate + NADPH + H+ (R05068, EC 1.1.1.86). Catalysed by ketol-acid reductoisomerase: C1H87_15395.
Step 9: (R)-2,3-Dihydroxy-3-methylpentanoate <=> (S)-3-Methyl-2-oxopentanoic acid. (R)-2,3-Dihydroxy-3-methylpentanoate <=> (S)-3-Methyl-2-oxopentanoic acid + H2O (R05070, EC 4.2.1.9). Catalysed by dihydroxy-acid dehydratase: ilvD.
Step 10: (S)-3-Methyl-2-oxopentanoic acid <=> L-Isoleucine. L-Isoleucine + 2-Oxoglutarate <=> (S)-3-Methyl-2-oxopentanoic acid + L-Glutamate (R02199, EC 2.6.1.42). Catalysed by branched-chain amino acid aminotransferase: C1H87_04445, C1H87_20815.

## De novo purine biosynthesis, PRPP + glutamine => IMP (module M00048, complete in this genome)
Step 1: 5-Phospho-alpha-D-ribose 1-diphosphate + L-Glutamine <=> 5-Phosphoribosylamine. 5-Phosphoribosylamine + Diphosphate + L-Glutamate <=> L-Glutamine + 5-Phospho-alpha-D-ribose 1-diphosphate + H2O (R01072, EC 2.4.2.14). Catalysed by amidophosphoribosyltransferase: C1H87_13220.
Step 2: 5-Phosphoribosylamine <=> 5'-Phosphoribosylglycinamide. ATP + 5-Phosphoribosylamine + Glycine <=> ADP + Orthophosphate + 5'-Phosphoribosylglycinamide (R04144, EC 6.3.4.13). Catalysed by phosphoribosylamine---glycine ligase: C1H87_11900.
Step 3: 5'-Phosphoribosylglycinamide <=> 5'-Phosphoribosyl-N-formylglycinamide. 10-Formyltetrahydrofolate + 5'-Phosphoribosylglycinamide <=> Tetrahydrofolate + 5'-Phosphoribosyl-N-formylglycinamide (R04325, EC 2.1.2.2). Catalysed by phosphoribosylglycinamide formyltransferase 1: C1H87_13240.
Step 4: 5'-Phosphoribosyl-N-formylglycinamide <=> 2-(Formamido)-N1-(5'-phosphoribosyl)acetamidine. ATP + 5'-Phosphoribosyl-N-formylglycinamide + L-Glutamine + H2O <=> ADP + Orthophosphate + 2-(Formamido)-N1-(5'-phosphoribosyl)acetamidine + L-Glutamate (R04463, EC 6.3.5.3). Catalysed by phosphoribosylformylglycinamidine synthase: C1H87_19525.
Step 5: 2-(Formamido)-N1-(5'-phosphoribosyl)acetamidine <=> Aminoimidazole ribotide. ATP + 2-(Formamido)-N1-(5'-phosphoribosyl)acetamidine <=> ADP + Orthophosphate + Aminoimidazole ribotide (R04208, EC 6.3.3.1). Catalysed by phosphoribosylformylglycinamidine cyclo-ligase: C1H87_20550.
Step 6: Aminoimidazole ribotide <=> 5-Carboxyamino-1-(5-phospho-D-ribosyl)imidazole. ATP + Aminoimidazole ribotide + HCO3- <=> ADP + Orthophosphate + 5-Carboxyamino-1-(5-phospho-D-ribosyl)imidazole (R07404, EC 6.3.4.18). Catalysed by 5-(carboxyamino)imidazole ribonucleotide synthase: C1H87_16990.
Step 7: 5-Carboxyamino-1-(5-phospho-D-ribosyl)imidazole <=> 1-(5-Phospho-D-ribosyl)-5-amino-4-imidazolecarboxylate (R07405, EC 5.4.99.18). Catalysed by 5-(carboxyamino)imidazole ribonucleotide mutase: purE (C1H87_16985).
Step 8: 1-(5-Phospho-D-ribosyl)-5-amino-4-imidazolecarboxylate <=> 1-(5'-Phosphoribosyl)-5-amino-4-(N-succinocarboxamide)-imidazole. ATP + 1-(5-Phospho-D-ribosyl)-5-amino-4-imidazolecarboxylate + L-Aspartate <=> ADP + Orthophosphate + 1-(5'-Phosphoribosyl)-5-amino-4-(N-succinocarboxamide)-imidazole (R04591, EC 6.3.2.6). Catalysed by phosphoribosylaminoimidazole-succinocarboxamide synthase: C1H87_04130.
Step 9: 1-(5'-Phosphoribosyl)-5-amino-4-(N-succinocarboxamide)-imidazole <=> 1-(5'-Phosphoribosyl)-5-amino-4-imidazolecarboxamide. 1-(5'-Phosphoribosyl)-5-amino-4-(N-succinocarboxamide)-imidazole <=> Fumarate + 1-(5'-Phosphoribosyl)-5-amino-4-imidazolecarboxamide (R04559, EC 4.3.2.2). Catalysed by adenylosuccinate lyase: C1H87_19870.
Step 10: 1-(5'-Phosphoribosyl)-5-amino-4-imidazolecarboxamide <=> 1-(5'-Phosphoribosyl)-5-formamido-4-imidazolecarboxamide. 10-Formyltetrahydrofolate + 1-(5'-Phosphoribosyl)-5-amino-4-imidazolecarboxamide <=> Tetrahydrofolate + 1-(5'-Phosphoribosyl)-5-formamido-4-imidazolecarboxamide (R04560, EC 2.1.2.3). Catalysed by phosphoribosylaminoimidazolecarboxamide formyltransferase / IMP cyclohydrolase: C1H87_08630.
Step 11: 1-(5'-Phosphoribosyl)-5-formamido-4-imidazolecarboxamide <=> IMP. IMP + H2O <=> 1-(5'-Phosphoribosyl)-5-formamido-4-imidazolecarboxamide (R01127, EC 3.5.4.10). Catalysed by phosphoribosylaminoimidazolecarboxamide formyltransferase / IMP cyclohydrolase: C1H87_08630.

## Heme biosynthesis, plants and bacteria, glutamate => heme (module M00121, complete in this genome)
Step 1: L-Glutamate <=> L-Glutamyl-tRNA(Glu). tRNA(Glu) + L-Glutamate + ATP <=> L-Glutamyl-tRNA(Glu) + Diphosphate + AMP (R05578, EC 6.1.1.17). Catalysed by glutamyl-tRNA synthetase: C1H87_12255.
Step 2: L-Glutamyl-tRNA(Glu) <=> (S)-4-Amino-5-oxopentanoate. L-Glutamyl-tRNA(Glu) + NADPH + H+ <=> (S)-4-Amino-5-oxopentanoate + tRNA(Glu) + NADP+ (R04109, EC 1.2.1.70). Catalysed by glutamyl-tRNA reductase: hemA (C1H87_11540).
Step 3: (S)-4-Amino-5-oxopentanoate <=> 5-Aminolevulinate. 5-Aminolevulinate <=> (S)-4-Amino-5-oxopentanoate (R02272, EC 5.4.3.8). Catalysed by glutamate-1-semialdehyde 2,1-aminomutase: hemL (C1H87_07940).
Step 4: 5-Aminolevulinate <=> Porphobilinogen. 2 5-Aminolevulinate <=> Porphobilinogen + 2 H2O (R00036, EC 4.2.1.24). Catalysed by porphobilinogen synthase: C1H87_11575.
Step 5: Porphobilinogen <=> Hydroxymethylbilane. 4 Porphobilinogen + H2O <=> Hydroxymethylbilane + 4 Ammonia (R00084, EC 2.5.1.61). Catalysed by hydroxymethylbilane synthase: C1H87_11545.
Step 6: Hydroxymethylbilane <=> Uroporphyrinogen III. Hydroxymethylbilane <=> Uroporphyrinogen III + H2O (R03165, EC 4.2.1.75). Catalysed by uroporphyrinogen-III synthase: C1H87_14830.
Step 7: Uroporphyrinogen III <=> Coproporphyrinogen III. Uroporphyrinogen III <=> Coproporphyrinogen III + 4 CO2 (R03197, EC 4.1.1.37). Catalysed by uroporphyrinogen decarboxylase: hemE (C1H87_11550).
Step 8: Coproporphyrinogen III <=> Protoporphyrinogen IX. Coproporphyrinogen III + Oxygen <=> Protoporphyrinogen IX + 2 CO2 + 2 H2O (R03220, EC 1.3.3.3). Catalysed by coproporphyrinogen III oxidase: C1H87_11565. Alternatively: Coproporphyrinogen III + 2 S-Adenosyl-L-methionine <=> Protoporphyrinogen IX + 2 CO2 + 2 L-Methionine + 2 5'-Deoxyadenosine (R06895, EC 1.3.98.3). Catalysed by oxygen-independent coproporphyrinogen III oxidase: hemN (C1H87_19250).
Step 9: Protoporphyrinogen IX <=> Protoporphyrin. Protoporphyrinogen IX + 3 Acceptor <=> Protoporphyrin + 3 Reduced acceptor (R12605, EC 1.3.99.-). Catalysed by protoporphyrinogen IX oxidase: C1H87_11525.
Step 10: Protoporphyrin <=> Heme. Protoporphyrin + Fe2+ <=> Heme + 2 H+ (R00310, EC 4.98.1.1). Catalysed by protoporphyrin/coproporphyrin ferrochelatase: C1H87_11530.

## Histidine biosynthesis, PRPP => histidine (module M00026, complete in this genome)
Step 1: 5-Phospho-alpha-D-ribose 1-diphosphate <=> 1-(5-Phospho-D-ribosyl)-ATP. 1-(5-Phospho-D-ribosyl)-ATP + Diphosphate <=> ATP + 5-Phospho-alpha-D-ribose 1-diphosphate (R01071, EC 2.4.2.17). Catalysed by ATP phosphoribosyltransferase: C1H87_00630.
Step 2: 1-(5-Phospho-D-ribosyl)-ATP <=> Phosphoribosyl-AMP. 1-(5-Phospho-D-ribosyl)-ATP + H2O <=> Phosphoribosyl-AMP + Diphosphate (R04035, EC 3.6.1.31). Catalysed by phosphoribosyl-AMP cyclohydrolase / phosphoribosyl-ATP pyrophosphohydrolase: C1H87_00670.
Step 3: Phosphoribosyl-AMP <=> 5-(5-Phospho-D-ribosylaminoformimino)-1-(5-phosphoribosyl)-imidazole-4-carboxamide. Phosphoribosyl-AMP + H2O <=> 5-(5-Phospho-D-ribosylaminoformimino)-1-(5-phosphoribosyl)-imidazole-4-carboxamide (R04037, EC 3.5.4.19). Catalysed by phosphoribosyl-AMP cyclohydrolase / phosphoribosyl-ATP pyrophosphohydrolase: C1H87_00670.
Step 4: 5-(5-Phospho-D-ribosylaminoformimino)-1-(5-phosphoribosyl)-imidazole-4-carboxamide <=> N-(5'-Phospho-D-1'-ribulosylformimino)-5-amino-1-(5''-phospho-D-ribosyl)-4-imidazolecarboxamide (R04640, EC 5.3.1.16). Catalysed by phosphoribosylformimino-5-aminoimidazole carboxamide ribotide isomerase: hisA (C1H87_00660).
Step 5: N-(5'-Phospho-D-1'-ribulosylformimino)-5-amino-1-(5''-phospho-D-ribosyl)-4-imidazolecarboxamide <=> D-erythro-1-(Imidazol-4-yl)glycerol 3-phosphate. N-(5'-Phospho-D-1'-ribulosylformimino)-5-amino-1-(5''-phospho-D-ribosyl)-4-imidazolecarboxamide + L-Glutamine <=> D-erythro-1-(Imidazol-4-yl)glycerol 3-phosphate + 1-(5'-Phosphoribosyl)-5-amino-4-imidazolecarboxamide + L-Glutamate (R04558, EC 4.3.2.10). Catalysed by imidazole glycerol-phosphate synthase subunit HisF: C1H87_00665; imidazole glycerol-phosphate synthase subunit HisH: hisH (C1H87_00655).
Step 6: D-erythro-1-(Imidazol-4-yl)glycerol 3-phosphate <=> 3-(Imidazol-4-yl)-2-oxopropyl phosphate. D-erythro-1-(Imidazol-4-yl)glycerol 3-phosphate <=> 3-(Imidazol-4-yl)-2-oxopropyl phosphate + H2O (R03457, EC 4.2.1.19). Catalysed by imidazoleglycerol-phosphate dehydratase / histidinol-phosphatase: C1H87_00650.
Step 7: 3-(Imidazol-4-yl)-2-oxopropyl phosphate <=> L-Histidinol phosphate. L-Histidinol phosphate + 2-Oxoglutarate <=> 3-(Imidazol-4-yl)-2-oxopropyl phosphate + L-Glutamate (R03243, EC 2.6.1.9). Catalysed by histidinol-phosphate aminotransferase: hisC (C1H87_00645).
Step 8: L-Histidinol phosphate <=> L-Histidinol. L-Histidinol phosphate + H2O <=> L-Histidinol + Orthophosphate (R03013, EC 3.1.3.15). Catalysed by imidazoleglycerol-phosphate dehydratase / histidinol-phosphatase: C1H87_00650.
Step 9: L-Histidinol <=> L-Histidinal. L-Histidinol + NAD+ <=> L-Histidinal + NADH + H+ (R03012, EC 1.1.1.23). Catalysed by histidinol dehydrogenase: hisD (C1H87_00640).
Step 10: L-Histidinal <=> L-Histidine. L-Histidinal + H2O + NAD+ <=> L-Histidine + NADH + H+ (R01163, EC 1.1.1.23). Catalysed by histidinol dehydrogenase: hisD.

## Glycolysis (Embden-Meyerhof pathway), glucose => pyruvate (module M00001, complete in this genome)
Step 1: alpha-D-Glucose <=> alpha-D-Glucose 6-phosphate. ATP + alpha-D-Glucose <=> ADP + alpha-D-Glucose 6-phosphate (R01786, EC 2.7.1.2). Catalysed by glucokinase: C1H87_07280.
Step 2: alpha-D-Glucose 6-phosphate <=> D-Fructose 6-phosphate (R13199, EC 5.3.1.9). Catalysed by glucose-6-phosphate isomerase: C1H87_13995.
Step 3: D-Fructose 6-phosphate <=> D-Fructose 1,6-bisphosphate. ATP + D-Fructose 6-phosphate <=> ADP + D-Fructose 1,6-bisphosphate (R00756, EC 2.7.1.11). Catalysed by 6-phosphofructokinase 1: pfkA (C1H87_22710).
Step 4: D-Fructose 1,6-bisphosphate <=> Glycerone phosphate + D-Glyceraldehyde 3-phosphate (R01068, EC 4.1.2.13). Catalysed by fructose-bisphosphate aldolase, class II: C1H87_06935.
Step 5: Glycerone phosphate <=> D-Glyceraldehyde 3-phosphate. D-Glyceraldehyde 3-phosphate <=> Glycerone phosphate (R01015, EC 5.3.1.1). Catalysed by triosephosphate isomerase (TIM): C1H87_20150.
Step 6: D-Glyceraldehyde 3-phosphate <=> 3-Phospho-D-glyceroyl phosphate. D-Glyceraldehyde 3-phosphate + Orthophosphate + NAD+ <=> 3-Phospho-D-glyceroyl phosphate + NADH + H+ (R01061, EC 1.2.1.12). Catalysed by glyceraldehyde 3-phosphate dehydrogenase (phosphorylating): C1H87_03635, gap (C1H87_06520), gap (C1H87_22715).
Step 7: 3-Phospho-D-glyceroyl phosphate <=> 3-Phospho-D-glycerate. ATP + 3-Phospho-D-glycerate <=> ADP + 3-Phospho-D-glyceroyl phosphate (R01512, EC 2.7.2.3). Catalysed by phosphoglycerate kinase: pgk (C1H87_12075).
Step 8: 3-Phospho-D-glycerate <=> 2-Phospho-D-glycerate. 2-Phospho-D-glycerate <=> 3-Phospho-D-glycerate (R01518, EC 5.4.2.12). Catalysed by 2,3-bisphosphoglycerate-independent phosphoglycerate mutase: C1H87_06700.
Step 9: 2-Phospho-D-glycerate <=> Phosphoenolpyruvate. 2-Phospho-D-glycerate <=> Phosphoenolpyruvate + H2O (R00658, EC 4.2.1.11). Catalysed by enolase 1/2/3: C1H87_17325.
Step 10: Phosphoenolpyruvate <=> Pyruvate. ATP + Pyruvate <=> ADP + Phosphoenolpyruvate (R00200, EC 2.7.1.40). Catalysed by pyruvate kinase: pyk (C1H87_13265).

## Cobalamin biosynthesis, cobyrinate a,c-diamide => cobalamin (module M00122, complete in this genome)
Step 1: Cob(II)yrinate a,c diamide <=> Adenosyl cobyrinate a,c diamide. 2 ATP + 2 Cob(II)yrinate a,c diamide + [Reduced NADPH---hemoprotein reductase] <=> 2 Triphosphate + 2 Adenosyl cobyrinate a,c diamide + [Oxidized NADPH---hemoprotein reductase] (R12184, EC 2.5.1.17). Catalysed by cob(I)alamin adenosyltransferase: C1H87_05450, C1H87_22390.
Step 2: Adenosyl cobyrinate a,c diamide <=> Adenosyl cobyrinate hexaamide. Adenosyl cobyrinate a,c diamide + 4 L-Glutamine + 4 ATP + 4 H2O <=> Adenosyl cobyrinate hexaamide + 4 L-Glutamate + 4 Orthophosphate + 4 ADP (R05225, EC 6.3.5.10). Catalysed by adenosylcobyric acid synthase: C1H87_22305.
Step 3: Adenosyl cobyrinate hexaamide <=> Adenosyl cobinamide. ATP + Adenosyl cobyrinate hexaamide + (R)-1-Aminopropan-2-ol <=> ADP + Orthophosphate + Adenosyl cobinamide (R07302, EC 6.3.1.10). Catalysed by adenosylcobinamide-phosphate synthase: cobD (C1H87_22315).
Step 4: Adenosyl cobinamide <=> Adenosyl cobinamide phosphate. Adenosyl cobinamide + ATP <=> Adenosyl cobinamide phosphate + ADP (R05221, EC 2.7.1.156). Catalysed by adenosylcobinamide kinase / adenosylcobinamide-phosphate guanylyltransferase: C1H87_19830. Alternatively: Adenosyl cobinamide + GTP <=> Adenosyl cobinamide phosphate + GDP (R06558, EC 2.7.1.156). Catalysed by adenosylcobinamide kinase / adenosylcobinamide-phosphate guanylyltransferase: C1H87_19830.
  Alternative to steps 3-4: Adenosyl cobyrinate hexaamide <=> Adenosyl cobinamide phosphate. Adenosyl cobyrinate hexaamide + D-1-Aminopropan-2-ol O-phosphate + ATP <=> Adenosyl cobinamide phosphate + ADP + Orthophosphate (R06529, EC 6.3.1.10). Catalysed by adenosylcobinamide-phosphate synthase: cobD.
Step 5: Adenosyl cobinamide phosphate <=> Adenosine-GDP-cobinamide. Adenosyl cobinamide phosphate + GTP <=> Adenosine-GDP-cobinamide + Diphosphate (R05222, EC 2.7.7.62). Catalysed by adenosylcobinamide kinase / adenosylcobinamide-phosphate guanylyltransferase: C1H87_19830.
